EXTRACELLULAR EXCHANGE in an organism or community that the file does not name
Subsystem of AUG25_reduced_model_CF_ZeLa_P4_Bio147 (LewisLabUCSD/iCHO3K), a genome-scale metabolic model of an organism or community that the file does not name. It holds 109 reactions.

Boundary reactions, extracellular space, leaves the system: 3,4-dihydroxyphenylethanol; 7,8-dihydrobiopterin; 5-s-cysteinylglycine dopa; homovanillate; n-acetylneuraminate; keto-phenylpyruvate; 5beta-cholestane-3alpha,7alpha,26-triol; 2 hydroxybutyrate c4h7o3; 2-hydroxyphenylacetate; 3,4-dihydroxyphenylethyleneglycol; 3',5'-cyclic gmp; 3-methylimidazoleacetic acid; 4-aminobutanoate; 4-aminobutanal; 5-oxoproline; acetate; Acetone; n-acetyl-d-glucosamine; 1-alkyl 2-lysoglycerol 3-phosphocholine; beta-alanine; l-alanine; l-aspartate(1-); bilirubin beta-diglucuronide; (5z,9e,14z)-(8xi,11r,12s)-11,12-epoxy-8-hydroxyicosa-5,9,14-trienoate; camp c10h11n5o6p; alloxan; spermine dialdehyde; spermidine dialdehyde; citrate; carbon monoxide; creatine cytosol; cervonic acid, c22:6 n-3; cytosine; chondroitin sulfate e (galnac4,6dis-glca) proteoglycan; deoxycytidine; deoxyguanosine; deoxyuridine; formate; (gal)4 (glc)1 (glcnac)2 (lfuc)1 (cer)1 (14); galactitol; d-glucuronate; l-glutamate(1-); glycine; (s)-glycerate; oxidized glutathione; guanine; apoa1; lactose-6p; galactosylglycerol; prostaglandin a2; hypoxanthine; l-iduronate; indole 3 acetate c10h8no2; (r)-lactate; l-cystine; d-mannose; ammonium; 9-o-acetylated gd3; oxalate; 1-alkyl 2-acteylglycerol 3-phosphocholine; 5-phospho-alpha-d-ribose 1-diphosphate; pyruvate; ubiquinol-10; (s)-3-sulfonatolactate(2-); thymine c5h6n2o2; thiosulfate; ump c9h11n2o9p; uracil; urate c5h4n4o3; urea ch4n2o; cholate c; n(1)-acetylspermidine; 11-cis-eicosenoate; 5-s-glutathionyl-dopamine; 18r-hydroxy-5z,8z,11z,14z,16e-eicosapentaenoic acid; 3-hydroxy butyryl carnitine; 3-hydroxydodecanoylcarnitine; 3-hydroxydecanoylcarnitine; 3-hydroxyhexadecanoylcarnitine; 3-hydroxy-tetradecanoyl carnitine; tiglyl carnitine; (e)-2-methylbut-2-enoyl carnitin; isovaleryl carnitine; trans-delta-2-heptadecanoic acid.
Boundary reactions, extracellular space, enters the system: trans 4 hydroxy l proline c5h9no3; l-argininium(1+); l-asparagine; (r)-3-hydroxybutanoate; l-cysteine; d-glucose; l-glutamine; l-histidine; l-isoleucine; l-leucine; l-lysinium(1+); l-methionine; l-phenylalanine; l-proline; l-serine; l-threonine; l-tryptophan; l-tyrosine; l-valine.
Boundary reactions, extracellular space, both ways: ethanol; proton; h2o; bicarbonate; o2; phosphate; sulfate.